Pathway: Metabolic pathways - Pogoniulus pusillus (red-fronted tinkerbird) (part 9 of 12)
KEGG pathway ppus01100
Organism: Pogoniulus pusillus (red-fronted tinkerbird) (Eukaryotes > Animals > Birds > other Telluraves)
The steps and any description are KEGG's general ones. This genome's genes are matched to them by orthology.
Only part of this genome's gene assignments is listed here.

[Further reactions]
* NAD+ <=> Nicotinamide. NAD+ + Histone N6-acetyl-L-lysine + H2O <=> Nicotinamide + Histone-L-lysine + O-Acetyl-ADP-ribose + H+ (R10633, EC 2.3.1.286). Catalysed by NAD-dependent protein deacetylase sirtuin 1: SIRT1 (135176290); NAD-dependent protein deacetylase sirtuin 3: SIRT3 (135186100); NAD-dependent protein deacetylase/lipoamidase sirtuin 4: SIRT4 (135188779); NAD-dependent protein deacetylase sirtuin 5: SIRT5 (135184850); NAD-dependent protein deacetylase sirtuin 6: SIRT6 (135192237); NAD-dependent protein deacetylase sirtuin 7: SIRT7 (135179252).
* NAD+ <=> Nicotinamide. NAD+ + Protein N6-acetyl-L-lysine + H2O <=> Nicotinamide + Protein lysine + O-Acetyl-ADP-ribose + H+ (R10634, EC 2.3.1.286). Catalysed by NAD-dependent protein deacetylase sirtuin 1: SIRT1; NAD-dependent protein deacetylase sirtuin 3: SIRT3; NAD-dependent protein deacetylase/lipoamidase sirtuin 4: SIRT4; NAD-dependent protein deacetylase sirtuin 5: SIRT5; NAD-dependent protein deacetylase sirtuin 6: SIRT6; NAD-dependent protein deacetylase sirtuin 7: SIRT7.
* NAD+ <=> NADP+. NADPH + NAD+ + H+ <=> NADP+ + NADH + H+ (R13176, EC 7.1.1.1). Catalysed by proton-translocating NAD(P)+ transhydrogenase: NNT (135173253).
* dGDP <=> dGTP. dGTP + Pyruvate <=> dGDP + Phosphoenolpyruvate (R01858, EC 2.7.1.40). Catalysed by pyruvate kinase: PKM.
* dGDP <=> dGMP. ATP + dGMP <=> ADP + dGDP (R02090, EC 2.7.4.8). Catalysed by guanylate kinase: GUK1.
* dCDP <=> dCMP. ATP + dCMP <=> ADP + dCDP (R01665, EC 2.7.4.14). Catalysed by UMP-CMP kinase: CMPK1.
* Links Enzyme N6-(lipoyl)lysine + 4-Methyl-2-oxopentanoate and [Dihydrolipoyllysine-residue (2-methylpropanoyl)transferase] S-(3-methylbutanoyl)dihydrolipoyllysine. 4-Methyl-2-oxopentanoate + Enzyme N6-(lipoyl)lysine <=> [Dihydrolipoyllysine-residue (2-methylpropanoyl)transferase] S-(3-methylbutanoyl)dihydrolipoyllysine + CO2 (R01702, EC 1.2.4.4). Catalysed by 2-oxoisovalerate dehydrogenase E1 component subunit beta: BCKDHB.
* L-Arginine <=> N(omega)-Hydroxyarginine. L-Arginine + Oxygen + NADPH + H+ <=> N(omega)-Hydroxyarginine + NADP+ + H2O (R00558, EC 1.14.13.39). Catalysed by nitric-oxide synthase, brain: NOS1 (135188970); nitric-oxide synthase, inducible: NOS2 (135187630); nitric-oxide synthase, endothelial: NOS3 (135185687).
* N(omega)-Hydroxyarginine <=> Nitric oxide. NADPH + 2 N(omega)-Hydroxyarginine + 2 Oxygen + H+ <=> NADP+ + 2 Nitric oxide + 2 L-Citrulline + 2 H2O (R00111, EC 1.14.13.39). Catalysed by nitric-oxide synthase, brain: NOS1; nitric-oxide synthase, inducible: NOS2; nitric-oxide synthase, endothelial: NOS3.
* 4-Guanidinobutanoate <=> 4-Aminobutanoate. L-Arginine + 4-Aminobutanoate <=> L-Ornithine + 4-Guanidinobutanoate (R01989, EC 2.1.4.1). Catalysed by glycine amidinotransferase: GATM.
* 4-Aminobutanoate <=> Homocarnosine. ATP + L-Histidine + 4-Aminobutanoate <=> ADP + Orthophosphate + Homocarnosine (R01991, EC 6.3.2.11). Catalysed by carnosine synthase: CARNS1.
* 4-Aminobutanoate <=> Homocarnosine. Homocarnosine + H2O <=> 4-Aminobutanoate + L-Histidine (R01992, EC 3.4.13.18, 3.4.13.20). Catalysed by beta-Ala-His dipeptidase: 135178939; cytosolic nonspecific dipeptidase: CNDP2.
* 4-Guanidinobutanoate <=> 4-Aminobutanoate. 4-Guanidinobutanoate + H2O <=> 4-Aminobutanoate + Urea (R01990, EC 3.5.3.7). Catalysed by taurocyamine/4-guanidinobutanoate/3-guanidinopropanoate hydrolase: AGMAT (135190423).
* D-Arginine <=> 5-Guanidino-2-oxopentanoate. D-Arginine + H2O + Oxygen <=> 5-Guanidino-2-oxopentanoate + Ammonia + Hydrogen peroxide (R02923, EC 1.4.3.3). Catalysed by D-amino-acid oxidase: DAO.
* L-Citrulline <=> L-Arginine. 2 L-Arginine + 4 Oxygen + 3 NADPH + 3 H+ <=> 2 Nitric oxide + 2 L-Citrulline + 3 NADP+ + 4 H2O (R00557, EC 1.14.13.39). Catalysed by nitric-oxide synthase, brain: NOS1; nitric-oxide synthase, inducible: NOS2; nitric-oxide synthase, endothelial: NOS3.
* Pyridoxal phosphate <=> Pyridoxamine phosphate. Pyridoxamine phosphate + H2O + Oxygen <=> Pyridoxal phosphate + Ammonia + Hydrogen peroxide (R00277, EC 1.4.3.5). Catalysed by pyridoxamine 5'-phosphate oxidase: PNPO.
* Pyridoxamine phosphate <=> Pyridoxamine. ATP + Pyridoxamine <=> ADP + Pyridoxamine phosphate (R02493, EC 2.7.1.35). Catalysed by pyridoxine kinase: PDXK.
* Pyridoxamine phosphate <=> Pyridoxamine. Pyridoxamine + Orthophosphate <=> Pyridoxamine phosphate + H2O (R02494, EC 3.1.3.74). Catalysed by pyridoxal phosphatase: PDXP; pyridoxal phosphate phosphatase PHOSPHO2: PHOSPHO2.
* D-Gluconic acid <=> D-Glucono-1,5-lactone. D-Glucono-1,5-lactone + H2O <=> D-Gluconic acid (R01519, EC 3.1.1.17). Catalysed by gluconolactonase: 135175679.
* D-Gluconic acid <=> 6-Phospho-D-gluconate. ATP + D-Gluconic acid <=> ADP + 6-Phospho-D-gluconate (R01737, EC 2.7.1.12). Catalysed by gluconokinase: IDNK (135173542).
* Tryptamine <=> Indole-3-acetaldehyde. Tryptamine + H2O + Oxygen <=> Indole-3-acetaldehyde + Ammonia + Hydrogen peroxide (R02173, EC 1.4.3.22). Catalysed by diamine oxidase: AOC1 (135185690).
* Pregnenolone <=> 3beta-Hydroxypregn-5-en-20-one sulfate. Pregnenolone + Sulfate <=> 3beta-Hydroxypregn-5-en-20-one sulfate + H2O (R08942, EC 3.1.6.2). Catalysed by steryl-sulfatase: STS.
* 17alpha-Hydroxyprogesterone <=> Androstenedione. 17alpha-Hydroxyprogesterone + [Reduced NADPH---hemoprotein reductase] + Oxygen <=> Androstenedione + Acetate + [Oxidized NADPH---hemoprotein reductase] + H2O (R08518, EC 1.14.14.32). Catalysed by steroid 17alpha-monooxygenase / 17alpha-hydroxyprogesterone deacetylase: 135175976.
* Androstenedione <=> 11beta-Hydroxyandrost-4-ene-3,17-dione. 2 Reduced adrenal ferredoxin + Androstenedione + Oxygen + 2 H+ <=> 11beta-Hydroxyandrost-4-ene-3,17-dione + 2 Oxidized adrenal ferredoxin + H2O (R02725, EC 1.14.15.4). Catalysed by steroid 11beta-monooxygenase: 135181278.
* 11beta-Hydroxyandrost-4-ene-3,17-dione <=> Adrenosterone. 11beta-Hydroxyandrost-4-ene-3,17-dione + NADP+ <=> Adrenosterone + NADPH + H+ (R04758, EC 1.1.1.146). Catalysed by corticosteroid 11-beta-dehydrogenase isozyme 1: 135191352, 135191417, HSD11B1L.
* Androstenedione <=> 5alpha-Androstane-3,17-dione. 5alpha-Androstane-3,17-dione + NADP+ <=> Androstenedione + NADPH + H+ (R10242, EC 1.3.1.22). Catalysed by 3-oxo-5-alpha-steroid 4-dehydrogenase 1: SRD5A1; 3-oxo-5-alpha-steroid 4-dehydrogenase 2: SRD5A2; 3-oxo-5-alpha-steroid 4-dehydrogenase 3 / polyprenol reductase: SRD5A3.
* 5alpha-Androstane-3,17-dione <=> Dihydrotestosterone. 5alpha-Androstane-3,17-dione + NADPH + H+ <=> Dihydrotestosterone + NADP+ (R13220, EC 1.1.1.64). Catalysed by testosterone 17beta-dehydrogenase (NADP+): HSD17B3.
* Progesterone <=> 5beta-Pregnane-3,20-dione. 5beta-Pregnane-3,20-dione + Acceptor <=> Progesterone + Reduced acceptor (R02215, EC 1.3.99.6). Catalysed by 3-oxo-5-beta-steroid 4-dehydrogenase: AKR1D1.
* Progesterone <=> 11beta-Hydroxyprogesterone. Progesterone + 2 Reduced ferredoxin + Oxygen + 2 H+ <=> 11beta-Hydroxyprogesterone + 2 Oxidized ferredoxin + H2O (R02218, EC 1.14.15.4). Catalysed by steroid 11beta-monooxygenase: 135181278.
* Progesterone <=> 5beta-Pregnane-3,20-dione. Progesterone + NADPH + H+ <=> 5beta-Pregnane-3,20-dione + NADP+ (R02219, EC 1.3.1.3). Catalysed by 3-oxo-5-beta-steroid 4-dehydrogenase: AKR1D1.
* Dehydroepiandrosterone <=> Dehydroepiandrosterone sulfate. Dehydroepiandrosterone sulfate + H2O <=> Dehydroepiandrosterone + Sulfate (R03404, EC 3.1.6.2). Catalysed by steryl-sulfatase: STS.
* Estrone <=> Estradiol-17beta. Estradiol-17beta + NAD+ <=> Estrone + NADH + H+ (R02352, EC 1.1.1.62). Catalysed by 17beta-estradiol 17-dehydrogenase: HSD17B1 (135191786); 17beta-estradiol 17-dehydrogenase / very-long-chain 3-oxoacyl-CoA reductase: HSD17B12 (135180159); 17beta-estradiol 17-dehydrogenase / 3alpha(17beta)-hydroxysteroid dehydrogenase (NAD+): HSD17B2; 17beta-estradiol 17-dehydrogenase / 3beta-hydroxysteroid 3-dehydrogenase: HSD17B7.
* Estradiol-17beta <=> 19-Oxotestosterone. 19-Oxotestosterone + Oxygen + [Reduced NADPH---hemoprotein reductase] <=> Estradiol-17beta + Formate + [Oxidized NADPH---hemoprotein reductase] + H2O (R03087, EC 1.14.14.14). Catalysed by aromatase: 135182962.
* 19-Oxotestosterone <=> 19-Hydroxytestosterone. 19-Hydroxytestosterone + [Reduced NADPH---hemoprotein reductase] + Oxygen <=> 19-Oxotestosterone + [Oxidized NADPH---hemoprotein reductase] + 2 H2O (R04761, EC 1.14.14.14). Catalysed by aromatase: 135182962.
* 19-Hydroxytestosterone <=> Testosterone. Testosterone + [Reduced NADPH---hemoprotein reductase] + Oxygen <=> 19-Hydroxytestosterone + [Oxidized NADPH---hemoprotein reductase] + H2O (R02501, EC 1.14.14.14). Catalysed by aromatase: 135182962.
* Testosterone <=> Androstenediol. Testosterone + H+ + NADH <=> Androstenediol + NAD+ (R02499, EC 1.1.1.145, 5.3.3.1). Catalysed by 3beta-hydroxy-Delta5-steroid dehydrogenase / steroid Delta-isomerase: 135175188.
* Estriol <=> 16alpha-Hydroxyestrone. Estriol + NAD+ <=> 16alpha-Hydroxyestrone + NADH + H+ (R04681, EC 1.1.1.62). Catalysed by 17beta-estradiol 17-dehydrogenase: HSD17B1; 17beta-estradiol 17-dehydrogenase / very-long-chain 3-oxoacyl-CoA reductase: HSD17B12; 17beta-estradiol 17-dehydrogenase / 3alpha(17beta)-hydroxysteroid dehydrogenase (NAD+): HSD17B2; 17beta-estradiol 17-dehydrogenase / 3beta-hydroxysteroid 3-dehydrogenase: HSD17B7.
* Estriol <=> 16alpha-Hydroxyestrone. Estriol + NADP+ <=> 16alpha-Hydroxyestrone + NADPH + H+ (R04682, EC 1.1.1.62). Catalysed by 17beta-estradiol 17-dehydrogenase: HSD17B1; 17beta-estradiol 17-dehydrogenase / very-long-chain 3-oxoacyl-CoA reductase: HSD17B12; 17beta-estradiol 17-dehydrogenase / 3alpha(17beta)-hydroxysteroid dehydrogenase (NAD+): HSD17B2; 17beta-estradiol 17-dehydrogenase / 3beta-hydroxysteroid 3-dehydrogenase: HSD17B7.
* Estrone <=> Estradiol-17beta. Estradiol-17beta + NADP+ <=> Estrone + NADPH + H+ (R02353, EC 1.1.1.62). Catalysed by 17beta-estradiol 17-dehydrogenase: HSD17B1; 17beta-estradiol 17-dehydrogenase / very-long-chain 3-oxoacyl-CoA reductase: HSD17B12; 17beta-estradiol 17-dehydrogenase / 3alpha(17beta)-hydroxysteroid dehydrogenase (NAD+): HSD17B2; 17beta-estradiol 17-dehydrogenase / 3beta-hydroxysteroid 3-dehydrogenase: HSD17B7.
* Thymine <=> Thymidine. Thymidine + Orthophosphate <=> Thymine + 2-Deoxy-D-ribose 1-phosphate (R01570, EC 2.4.2.4). Catalysed by thymidine phosphorylase: TYMP (135175161).
* Thymidine <=> dTMP. ATP + Thymidine <=> ADP + dTMP (R01567, EC 2.7.1.21). Catalysed by thymidine kinase: TK1 (135179244), TK2 (135184307).
* dTTP <=> dTMP. dTTP + H2O <=> dTMP + Diphosphate (R11323, EC 3.6.1.9, 3.6.1.-). Catalysed by ectonucleotide pyrophosphatase/phosphodiesterase family member 1/3: ENPP1, ENPP3; putative bifunctional nucleoside triphosphate pyrophosphatase / methyltransferase: ASMTL.
* Thymidine <=> dTMP. dTMP + H2O <=> Thymidine + Orthophosphate (R01569, EC 3.1.3.5, 3.1.3.89). Catalysed by 5'-nucleotidase: NT5C2, NT5C1B, NT5C, NT5M, 135185940, NT5C1A, 135192359; 5'-deoxynucleotidase: HDDC2; 5'-nucleotidase: NT5E.
* iGb3-Cer + UDP-N-acetyl-D-galactosamine <=> iGb4-Cer. UDP-N-acetyl-D-galactosamine + iGb3-Cer <=> UDP + iGb4-Cer (R11321, EC 2.4.1.79). Catalysed by galactosylgalactosylglucosylceramide beta-D-acetylgalactosaminyltransferase: B3GALNT1.
* Thomsen-Friedenreich antigen <=> Sialyl T antigen. CMP-N-acetylneuraminate + Thomsen-Friedenreich antigen <=> CMP + Sialyl T antigen (R05913, EC 2.4.3.4). Catalysed by beta-galactoside alpha-2,3-sialyltransferase (sialyltransferase 4A): ST3GAL1 (135181285); beta-galactoside alpha-2,3-sialyltransferase (sialyltransferase 4B): ST3GAL2 (135184597).
* Sialyl T antigen <=> (Gal)1 (GalNAc)1 (Neu5Ac)2 (Ser/Thr)1. CMP-N-acetylneuraminate + Sialyl T antigen <=> CMP + G00027 (R05914, EC 2.4.3.3, 2.4.3.7). Catalysed by N-acetylgalactosaminide alpha-2,6-sialyltransferase (sialyltransferase 7C): ST6GALNAC3 (135177608); N-acetylgalactosaminide alpha-2,6-sialyltransferase (sialyltransferase 7D): ST6GALNAC4 (135190144); alpha-N-acetylgalactosaminide alpha-2,6-sialyltransferase (sialyltransferase 7A): ST6GALNAC1 (135179301); alpha-N-acetylgalactosaminide alpha-2,6-sialyltransferase (sialyltransferase 7B): ST6GALNAC2 (135179302).
* (GalNAc)1 (GlcNAc)1 (Ser/Thr)1 <=> (Gal)1 (GalNAc)1 (GlcNAc)1 (Ser/Thr)1. UDP-D-galactose + G00031 <=> UDP + G00032 (R07628, EC 2.4.1.-). Catalysed by beta-1,4-galactosyltransferase 5: B4GALT5.
* Biotin <=> Biotinyl-5'-AMP. ATP + Biotin <=> Diphosphate + Biotinyl-5'-AMP (R01074, EC 6.3.4.10, 6.3.4.11, 6.3.4.15, 6.3.4.9). Catalysed by biotin---protein ligase: HLCS (135180180).
* Biotinyl-5'-AMP <=> Holo-[carboxylase]. Biotinyl-5'-AMP + Apo-[carboxylase] <=> AMP + Holo-[carboxylase] (R05145, EC 6.3.4.10, 6.3.4.11, 6.3.4.15, 6.3.4.9). Catalysed by biotin---protein ligase: HLCS.
* HCO3- <=> CO2. HCO3- + H+ <=> CO2 + H2O (R10092, EC 4.2.1.1). Catalysed by carbonic anhydrase: 135181404, CA7 (135184301), CA8 (135189839), CA14 (135192685); carbonic anhydrase 2: 135181401; carbonic anhydrase 4: 135187349.
* Starch <=> Dextrin. Starch <=> Dextrin + Maltose (R02112, EC 3.2.1.1). Catalysed by alpha-amylase: 135177301.
* Maltodextrin <=> Maltose. Maltodextrin + H2O <=> Maltose (R11262, EC 3.2.1.1). Catalysed by alpha-amylase: 135177301.
* Maltose <=> D-Glucose. Maltose + H2O <=> 2 D-Glucose (R00028, EC 3.2.1.20). Catalysed by alpha-glucosidase: 135174232; lysosomal alpha-glucosidase: GAA, 135180875; neutral alpha-glucosidase C: GANC.
* S-Adenosyl-L-homocysteine <=> S-Adenosyl-L-methionine. S-Adenosyl-L-methionine + Glycine <=> S-Adenosyl-L-homocysteine + Sarcosine (R00367, EC 2.1.1.20). Catalysed by glycine N-methyltransferase: GNMT (135186694).
* 6-Pyruvoyltetrahydropterin <=> 6-Lactoyl-5,6,7,8-tetrahydropterin. 6-Lactoyl-5,6,7,8-tetrahydropterin + NADP+ <=> 6-Pyruvoyltetrahydropterin + NADPH + H+ (R04285, EC 1.1.1.184). Catalysed by carbonyl reductase 1: 135180176.
* 6-Lactoyl-5,6,7,8-tetrahydropterin <=> Tetrahydrobiopterin. Tetrahydrobiopterin + NADP+ <=> 6-Lactoyl-5,6,7,8-tetrahydropterin + NADPH + H+ (R01813, EC 1.1.1.153). Catalysed by sepiapterin reductase: SPR.
* Tetrahydrobiopterin <=> Dihydrobiopterin. Dihydrobiopterin + NADH + H+ <=> Tetrahydrobiopterin + NAD+ (R01793, EC 1.5.1.34). Catalysed by dihydropteridine reductase: QDPR (135179498).
* 7,8-Dihydrobiopterin <=> Sepiapterin. 7,8-Dihydrobiopterin + NADP+ <=> Sepiapterin + NADPH + H+ (R02975, EC 1.1.1.153, 1.1.1.184). Catalysed by sepiapterin reductase: SPR; carbonyl reductase 1: 135180176.
* Tetrahydrobiopterin <=> Dihydrobiopterin. Dihydrobiopterin + NADPH + H+ <=> Tetrahydrobiopterin + NADP+ (R01794, EC 1.5.1.34). Catalysed by dihydropteridine reductase: QDPR.
* Tetrahydrobiopterin <=> 4a-Hydroxytetrahydrobiopterin. L-Phenylalanine + Tetrahydrobiopterin + Oxygen <=> L-Tyrosine + 4a-Hydroxytetrahydrobiopterin (R07211, EC 1.14.16.1). Catalysed by phenylalanine-4-hydroxylase: PAH.
* 4a-Hydroxytetrahydrobiopterin <=> Dihydrobiopterin. 4a-Hydroxytetrahydrobiopterin <=> Dihydrobiopterin + H2O (R04734, EC 4.2.1.96). Catalysed by 4a-hydroxytetrahydrobiopterin dehydratase: PCBD1 (135176520), PCBD2 (135185434).
* Tetrahydrobiopterin <=> 4a-Hydroxytetrahydrobiopterin. L-Tyrosine + Tetrahydrobiopterin + Oxygen <=> 3,4-Dihydroxy-L-phenylalanine + 4a-Hydroxytetrahydrobiopterin (R07212, EC 1.14.16.2). Catalysed by tyrosine 3-monooxygenase: 135181620, TH.
* Tetrahydrobiopterin <=> 4a-Hydroxytetrahydrobiopterin. L-Tryptophan + Tetrahydrobiopterin + Oxygen <=> 5-Hydroxy-L-tryptophan + 4a-Hydroxytetrahydrobiopterin (R07213, EC 1.14.16.4). Catalysed by tryptophan 5-monooxygenase: TPH1, TPH2.
* 6-(1'-Hydroxy-2'-oxopropyl)-tetrahydropterin <=> 6-Pyruvoyltetrahydropterin. 6-(1'-Hydroxy-2'-oxopropyl)-tetrahydropterin + NADP+ <=> 6-Pyruvoyltetrahydropterin + NADPH + H+ (R11763, EC 1.1.1.153). Catalysed by sepiapterin reductase: SPR.
* Tetrahydrobiopterin <=> 7,8-Dihydrobiopterin. Tetrahydrobiopterin + NADP+ <=> 7,8-Dihydrobiopterin + NADPH + H+ (R11765, EC 1.5.1.3). Catalysed by dihydrofolate reductase: DHFR.
* Naringenin <=> Naringenin 7-O-beta-D-glucoside. Naringenin 7-O-beta-D-glucoside + H2O <=> Naringenin + beta-D-Glucose (R13081, EC 3.2.1.21). Catalysed by beta-glucosidase: 135190874.
* N-Acetylneuraminate <=> N-Acetyl-D-mannosamine. N-Acetylneuraminate <=> N-Acetyl-D-mannosamine + Pyruvate (R01811, EC 4.1.3.3). Catalysed by N-acetylneuraminate lyase: NPL (135177713).
* Tyramine <=> 4-Hydroxyphenylacetaldehyde. Tyramine + H2O + Oxygen <=> 4-Hydroxyphenylacetaldehyde + Ammonia + Hydrogen peroxide (R02382, EC 1.4.3.21). Catalysed by primary-amine oxidase: 135191620, AOC3.
* Very-long-chain acyl-CoA <=> Very-long-chain trans-2,3-dehydroacyl-CoA. Very-long-chain acyl-CoA + NADP+ <=> Very-long-chain trans-2,3-dehydroacyl-CoA + NADPH + H+ (R10828, EC 1.3.1.93). Catalysed by very-long-chain enoyl-CoA reductase: TECR (135174573), 135177684.
* 1,3-Diaminopropane <=> 3-Aminopropanal. 1,3-Diaminopropane + Oxygen + H2O <=> 3-Aminopropanal + Ammonia + Hydrogen peroxide (R03139, EC 1.4.3.21). Catalysed by primary-amine oxidase: 135191620, AOC3.
* (S)-4-Hydroxymandelonitrile <=> Dhurrin. Dhurrin + H2O <=> (S)-4-Hydroxymandelonitrile + beta-D-Glucose (R10035, EC 3.2.1.21). Catalysed by beta-glucosidase: 135190874.
* Sphinganine <=> Sphinganine 1-phosphate. ATP + Sphinganine <=> ADP + Sphinganine 1-phosphate (R02976, EC 2.7.1.91). Catalysed by sphingosine kinase: SPHK1.
* Sphinganine 1-phosphate <=> Ethanolamine phosphate. Sphinganine 1-phosphate <=> Ethanolamine phosphate + Hexadecanal (R02464, EC 4.1.2.27). Catalysed by sphinganine-1-phosphate aldolase: SGPL1.
* Ethanolamine phosphate <=> Acetaldehyde. Ethanolamine phosphate + H2O <=> Acetaldehyde + Ammonia + Orthophosphate (R00748, EC 4.2.3.2). Catalysed by ethanolamine-phosphate phospho-lyase: ETNPPL (135178028).
* Sphinganine <=> Dihydroceramide. Dihydroceramide + H2O <=> Fatty acid + Sphinganine (R06518, EC 3.5.1.23). Catalysed by dihydroceramidase: ACER3 (135173358); acid ceramidase: ASAH1; neutral ceramidase: 135176507.
* Sphinganine <=> Sphinganine 1-phosphate. Sphinganine 1-phosphate + H2O <=> Sphinganine + Orthophosphate (R06520, EC 3.1.3.4). Catalysed by phospholipid phosphatase: PLPP1, PLPP3, PLPP2; sphingosine-1-phosphate phosphatase 1: SGPP1 (135182375); sphingosine-1-phosphate phosphotase 2: SGPP2 (135180401).
* Phytosphingosine <=> Phytoceramide. Phytoceramide + H2O <=> Fatty acid + Phytosphingosine (R06528, EC 3.5.1.23). Catalysed by acid ceramidase: ASAH1; neutral ceramidase: 135176507.
* N-Acylsphingosine <=> Ceramide 1-phosphate. ATP + N-Acylsphingosine <=> ADP + Ceramide 1-phosphate (R01495, EC 2.7.1.138). Catalysed by ceramide kinase: CERK (135174845).
* N-Acylsphingosine <=> Sphingosine. Acyl-CoA + Sphingosine <=> CoA + N-Acylsphingosine (R01496, EC 2.3.1.291, 2.3.1.297, 2.3.1.298, 2.3.1.299). Catalysed by sphingoid base N-stearoyltransferase: CERS1; sphingoid base N-palmitoyltransferase: CERS5, CERS6; very-long-chain ceramide synthase / ultra-long-chain ceramide synthase: CERS3.
* Sphingosine <=> Psychosine. UDP-alpha-D-galactose + Sphingosine <=> UDP + Psychosine (R01928, EC 2.4.1.47). Catalysed by ceramide galactosyltransferase: 135176503, UGT8.
* Sphingosine <=> Sphingosine 1-phosphate. Sphingosine 1-phosphate + H2O <=> Sphingosine + Orthophosphate (R06521, EC 3.1.3.4). Catalysed by phospholipid phosphatase: PLPP1, PLPP3, PLPP2; sphingosine-1-phosphate phosphatase 1: SGPP1; sphingosine-1-phosphate phosphotase 2: SGPP2.
* Sphingosine <=> Psychosine. Psychosine + H2O <=> D-Galactose + Sphingosine (R13179, EC 3.2.1.46). Catalysed by galactosylceramidase: GALC (135179431).
* N-Acylsphingosine <=> Glucosylceramide. Glucosylceramide + H2O <=> D-Glucose + N-Acylsphingosine (R01498, EC 3.2.1.45). Catalysed by non-lysosomal glucosylceramidase: GBA2 (135173201).
* N-Acylsphingosine <=> Sphingomyelin. Sphingomyelin + H2O <=> N-Acylsphingosine + Choline phosphate (R02541, EC 3.1.4.12). Catalysed by sphingomyelin phosphodiesterase: SMPD1 (135175798); sphingomyelin phosphodiesterase 2: SMPD2 (135191365); sphingomyelin phosphodiesterase 3: SMPD3 (135184555); sphingomyelin phosphodiesterase 4: SMPD4 (135188716); ectonucleotide pyrophosphatase/phosphodiesterase family member 7: ENPP7 (135179667).
* N-Acylsphingosine <=> Galactosylceramide. Galactosylceramide + H2O <=> D-Galactose + N-Acylsphingosine (R03617, EC 3.2.1.46). Catalysed by galactosylceramidase: GALC.
* Galactosylceramide <=> GM4. Galactosylceramide + N-Acetylneuraminate <=> GM4 + H2O (R04018, EC 3.2.1.18). Catalysed by sialidase-1: NEU1 (135173987); sialidase-2/3/4: NEU3 (135175832), NEU4 (135187004), NEU2 (135187013).
* Galactosylceramide <=> Sulfatide. Sulfatide + H2O <=> Galactosylceramide + Sulfate (R04856, EC 3.1.6.8). Catalysed by arylsulfatase A: ARSA (135174779).
* N-Acylsphingosine <=> Ceramide 1-phosphate. Ceramide 1-phosphate + H2O <=> N-Acylsphingosine + Orthophosphate (R06522, EC 3.1.3.4). Catalysed by phospholipid phosphatase: PLPP1, PLPP3, PLPP2; sphingosine-1-phosphate phosphatase 1: SGPP1; sphingosine-1-phosphate phosphotase 2: SGPP2.
* N-Acylsphingosine <=> Sphingomyelin. N-Acylsphingosine + Phosphatidylcholine <=> Sphingomyelin + 1,2-Diacyl-sn-glycerol (R08969, EC 2.7.8.27). Catalysed by sphingomyelin synthase / ceramide phosphoethanolamine synthase / phosphatidylethanolamine phospholipase C: SGMS1 (135176184), SGMS2 (135178025).
* S-(Hydroxymethyl)glutathione <=> S-Formylglutathione. S-(Hydroxymethyl)glutathione + NAD+ <=> S-Formylglutathione + NADH + H+ (R06983, EC 1.1.1.284). Catalysed by S-(hydroxymethyl)glutathione dehydrogenase / alcohol dehydrogenase: 135177969.
* S-Formylglutathione <=> Formate. S-Formylglutathione + H2O <=> Formate + Glutathione (R00527, EC 3.1.2.12). Catalysed by S-formylglutathione hydrolase: ESD (135192389).
* (GalNAc)2 (GlcA)1 (S)2 <=> DWA-2. G12336 + H2O <=> DWA-2 + N-Acetylgalactosamine 4-sulfate (R07825, EC 3.2.1.35). Catalysed by hyaluronoglucosaminidase: 135175058, 135182216, 135182491.
* Molybdoenzyme molybdenum cofactor <=> Thio-molybdenum cofactor. Molybdoenzyme molybdenum cofactor + L-Cysteine + Reduced acceptor + H+ <=> Thio-molybdenum cofactor + L-Alanine + H2O + Acceptor (R11583, EC 2.8.1.9). Catalysed by molybdenum cofactor sulfurtransferase: MOCOS (135178936).
* Dopamine <=> 3,4-Dihydroxyphenylacetaldehyde. Dopamine + H2O + Oxygen <=> 3,4-Dihydroxyphenylacetaldehyde + Ammonia + Hydrogen peroxide (R04300, EC 1.4.3.21). Catalysed by primary-amine oxidase: 135191620, AOC3.
* Dopamine <=> 3-Methoxytyramine. S-Adenosyl-L-methionine + Dopamine <=> S-Adenosyl-L-homocysteine + 3-Methoxytyramine (R04301, EC 2.1.1.6). Catalysed by catechol O-methyltransferase: TOMT (135175816), COMT (135188978).
* 3-Methoxy-4-hydroxyphenylacetaldehyde <=> Homovanillate. 3-Methoxy-4-hydroxyphenylacetaldehyde + NAD+ + H2O <=> Homovanillate + NADH + H+ (R04888, EC 1.2.1.5). Catalysed by aldehyde dehydrogenase (NAD(P)+): 135186002.
* Homovanillate <=> 3,4-Dihydroxyphenylacetate. S-Adenosyl-L-methionine + 3,4-Dihydroxyphenylacetate <=> S-Adenosyl-L-homocysteine + Homovanillate (R03304, EC 2.1.1.6). Catalysed by catechol O-methyltransferase: TOMT, COMT.
* 3-Methoxy-4-hydroxyphenylacetaldehyde <=> Homovanillate. 3-Methoxy-4-hydroxyphenylacetaldehyde + NADP+ + H2O <=> Homovanillate + NADPH + H+ (R04889, EC 1.2.1.5). Catalysed by aldehyde dehydrogenase (NAD(P)+): 135186002.
* gamma-L-Glutamyl-L-cysteine <=> 5-Oxoproline + L-Cysteine (R02743, EC 4.3.2.9). Catalysed by gamma-glutamylcyclotransferase: GGCT (135187971).
* 5-Oxoproline <=> L-Glutamate. ATP + 5-Oxoproline + 2 H2O <=> ADP + Orthophosphate + L-Glutamate (R00251, EC 3.5.2.9). Catalysed by 5-oxoprolinase (ATP-hydrolysing): OPLAH (135181377).
* Propanoate <=> Propanoyl-CoA. ATP + Propanoate + CoA <=> AMP + Diphosphate + Propanoyl-CoA (R00925, EC 6.2.1.1, 6.2.1.17). Catalysed by acetyl-CoA synthetase: ACSS1, ACSS2; propionyl-CoA synthetase: ACSS3 (135174577).
* D-Tagatose 6-phosphate <=> D-Tagatose 1,6-bisphosphate. D-Tagatose 6-phosphate + ATP <=> D-Tagatose 1,6-bisphosphate + ADP (R03236, EC 2.7.1.11). Catalysed by 6-phosphofructokinase 1: PFKM, PFKL, PFKP.
* D-Tagatose 6-phosphate <=> D-Tagatose 1,6-bisphosphate. CTP + D-Tagatose 6-phosphate <=> CDP + D-Tagatose 1,6-bisphosphate (R03237, EC 2.7.1.11). Catalysed by 6-phosphofructokinase 1: PFKM, PFKL, PFKP.
* D-Tagatose 6-phosphate <=> D-Tagatose 1,6-bisphosphate. UTP + D-Tagatose 6-phosphate <=> UDP + D-Tagatose 1,6-bisphosphate (R03238, EC 2.7.1.11). Catalysed by 6-phosphofructokinase 1: PFKM, PFKL, PFKP.
* D-Tagatose 6-phosphate <=> D-Tagatose 1,6-bisphosphate. ITP + D-Tagatose 6-phosphate <=> IDP + D-Tagatose 1,6-bisphosphate (R03239, EC 2.7.1.11). Catalysed by 6-phosphofructokinase 1: PFKM, PFKL, PFKP.
* D-myo-Inositol 1,4,5-trisphosphate <=> 1D-myo-Inositol 1,4-bisphosphate. D-myo-Inositol 1,4,5-trisphosphate + H2O <=> 1D-myo-Inositol 1,4-bisphosphate + Orthophosphate (R03394, EC 3.1.3.56). Catalysed by inositol polyphosphate 5-phosphatase INPP5A: INPP5A; inositol polyphosphate 5-phosphatase INPP5J/K: INPP5K, INPP5J.
* myo-Inositol 4-phosphate <=> myo-Inositol. myo-Inositol 4-phosphate + H2O <=> myo-Inositol + Orthophosphate (R01186, EC 3.1.3.25). Catalysed by myo-inositol-1(or 4)-monophosphatase: IMPA2, IMPA1.
* D-myo-Inositol 1,4,5-trisphosphate <=> 1D-myo-Inositol 1,3,4,5-tetrakisphosphate. 1D-myo-Inositol 1,3,4,5-tetrakisphosphate + H2O <=> D-myo-Inositol 1,4,5-trisphosphate + Orthophosphate (R03434, EC 3.1.3.62). Catalysed by multiple inositol-polyphosphate phosphatase / 2,3-bisphosphoglycerate 3-phosphatase: MINPP1.
* 1D-myo-Inositol 1,3,4,5-tetrakisphosphate <=> 1D-myo-Inositol 1,3,4-trisphosphate. ATP + 1D-myo-Inositol 1,3,4-trisphosphate <=> ADP + 1D-myo-Inositol 1,3,4,5-tetrakisphosphate (R03428, EC 2.7.1.159). Catalysed by inositol-1,3,4-trisphosphate 5/6-kinase / inositol-tetrakisphosphate 1-kinase: ITPK1.
* D-myo-Inositol 1,4,5-trisphosphate <=> 1D-myo-Inositol 1,4,5,6-tetrakisphosphate. ATP + D-myo-Inositol 1,4,5-trisphosphate <=> ADP + 1D-myo-Inositol 1,4,5,6-tetrakisphosphate (R05800, EC 2.7.1.151). Catalysed by inositol-polyphosphate multikinase: IPMK.
* 1D-myo-Inositol 1,4,5,6-tetrakisphosphate <=> 1D-myo-Inositol 1,3,4,5,6-pentakisphosphate. ATP + 1D-myo-Inositol 1,4,5,6-tetrakisphosphate <=> ADP + 1D-myo-Inositol 1,3,4,5,6-pentakisphosphate (R05801, EC 2.7.1.151). Catalysed by inositol-polyphosphate multikinase: IPMK.
* Putrescine <=> 4-Aminobutyraldehyde. Putrescine + Oxygen + H2O <=> 4-Aminobutyraldehyde + Ammonia + Hydrogen peroxide (R01151, EC 1.4.3.22). Catalysed by diamine oxidase: AOC1.
* 4-Aminobutyraldehyde <=> 4-Aminobutanoate. 4-Aminobutyraldehyde + NADP+ + H2O <=> 4-Aminobutanoate + NADPH + H+ (R01986, EC 1.2.1.3). Catalysed by aldehyde dehydrogenase (NAD+): 135187309, ALDH3A2, ALDH2; aldehyde dehydrogenase family 9 member A1: ALDH9A1; aldehyde dehydrogenase family 7 member A1: ALDH7A1.
* 4-Aminobutyraldehyde <=> 4-Aminobutanoate. 4-Aminobutyraldehyde + NAD+ + H2O <=> 4-Aminobutanoate + NADH + H+ (R02549, EC 1.2.1.3). Catalysed by aldehyde dehydrogenase (NAD+): 135187309, ALDH3A2, ALDH2; aldehyde dehydrogenase family 9 member A1: ALDH9A1; aldehyde dehydrogenase family 7 member A1: ALDH7A1.
* N-Methylputrescine <=> 1-Methylpyrrolinium. N-Methylputrescine + Oxygen + H+ <=> 1-Methylpyrrolinium + Hydrogen peroxide + Ammonia (R04027, EC 1.4.3.21). Catalysed by primary-amine oxidase: 135191620, AOC3.
* Putrescine <=> N-Acetylputrescine. Acetyl-CoA + Putrescine <=> CoA + N-Acetylputrescine (R01154, EC 2.3.1.57). Catalysed by diamine N-acetyltransferase: SAT1 (135179901).
* Spermidine <=> Spermine. S-Adenosylmethioninamine + Spermidine <=> 5'-Methylthioadenosine + Spermine (R02869, EC 2.5.1.22). Catalysed by spermine synthase: SMS (135179908).
* 5-Hydroxy-L-tryptophan <=> 5-Hydroxy-N-formylkynurenine. 5-Hydroxy-L-tryptophan + Oxygen <=> 5-Hydroxy-N-formylkynurenine (R02702, EC 1.13.11.52). Catalysed by indoleamine 2,3-dioxygenase: IDO2.
* 5-Hydroxy-N-formylkynurenine <=> 5-Hydroxykynurenine. 5-Hydroxy-N-formylkynurenine + H2O <=> 5-Hydroxykynurenine + Formate (R04911, EC 3.5.1.9). Catalysed by arylformamidase: AFMID.
* L-Adrenaline <=> L-Metanephrine. S-Adenosyl-L-methionine + L-Adrenaline <=> S-Adenosyl-L-homocysteine + L-Metanephrine (R02920, EC 2.1.1.6). Catalysed by catechol O-methyltransferase: TOMT, COMT.
* 3-Methoxy-4-hydroxyphenylglycolaldehyde <=> 3-Methoxy-4-hydroxymandelate. 3-Methoxy-4-hydroxyphenylglycolaldehyde + NAD+ + H2O <=> 3-Methoxy-4-hydroxymandelate + NADH + H+ (R04891, EC 1.2.1.5). Catalysed by aldehyde dehydrogenase (NAD(P)+): 135186002.
* 3-Methoxy-4-hydroxyphenylglycolaldehyde <=> 3-Methoxy-4-hydroxymandelate. 3-Methoxy-4-hydroxyphenylglycolaldehyde + NADP+ + H2O <=> 3-Methoxy-4-hydroxymandelate + NADPH + H+ (R04892, EC 1.2.1.5). Catalysed by aldehyde dehydrogenase (NAD(P)+): 135186002.
* 3,4-Dihydroxymandelaldehyde <=> 3,4-Dihydroxyphenylethyleneglycol. 3,4-Dihydroxyphenylethyleneglycol + NAD+ <=> 3,4-Dihydroxymandelaldehyde + NADH + H+ (R04880, EC 1.1.1.1). Catalysed by S-(hydroxymethyl)glutathione dehydrogenase / alcohol dehydrogenase: 135177969.
* 3,4-Dihydroxyphenylethyleneglycol <=> 3-Methoxy-4-hydroxyphenylethyleneglycol. S-Adenosyl-L-methionine + 3,4-Dihydroxyphenylethyleneglycol <=> S-Adenosyl-L-homocysteine + 3-Methoxy-4-hydroxyphenylethyleneglycol (R04881, EC 2.1.1.6). Catalysed by catechol O-methyltransferase: TOMT, COMT.
* 3,4-Dihydroxymandelaldehyde <=> 3,4-Dihydroxymandelate. 3,4-Dihydroxymandelaldehyde + NAD+ + H2O <=> 3,4-Dihydroxymandelate + NADH + H+ (R04882, EC 1.2.1.5). Catalysed by aldehyde dehydrogenase (NAD(P)+): 135186002.
